Butanoate metabolism in Enterococcus faecalis MMH594
Subsystem of AGORA2 Enterococcus faecalis MMH594, a genome-scale metabolic model of Enterococcus faecalis MMH594, version 2.01. It holds 3 reactions and 4 genes.

reaction | equation | compartment | EC | gene rule | PMID
ACLDC: acetolactate decarboxylase | (S)-2-Acetolactate + H+ => (R)-Acetoin + CO2 | cytosol | 4.1.1.5 | EFMMH594_RS14995 or WP_002357922.1 | -
ACTNDH: acetoin dehydrogenase complex | (R)-Acetoin + CoA + NAD+ <=> Acetaldehyde + Acetyl-CoA + H+ + NADH | cytosol | 2.3.1.190 | - | -
BUTKr: Butyrate kinase, reversible | ATP + Butyrate <=> ADP + Butanoyl phosphate | cytosol | 2.7.2.7 | EFMMH594_RS06435 or WP_002369343.1 | -

Genes: EFMMH594_RS14995, WP_002357922.1, EFMMH594_RS06435, WP_002369343.1